Methane metabolism - Brucella abortus bv. 1 9-941
KEGG pathway bmb00680
Organism: Brucella abortus bv. 1 9-941 (Prokaryotes > Bacteria > Alphaproteobacteria > Brucella)
Derived from the reference map by orthology, which does not show that the pathway is active here.
Class: Metabolism > Energy metabolism

Methane is metabolized principally by methanotrophs and methanogens in the global carbon cycle. Methanotrophs consume methane as the only source of carbon, while methanogens produce methane as a metabolic byproduct. Methylotrophs, which are microorganisms that can obtain energy for growth by oxidizing one-carbon compounds, such as methanol and methane, are situated between methanotrophs and methanogens. Methanogens can obtain energy for growth by converting a limited number of substrates to methane under anaerobic conditions. Three types of methanogenic pathways are known: CO2 to methane, methanol to methane, and acetate to methane. Methanogens use 2-mercaptoethanesulfonate (CoM; coenzyme M) as the terminal methyl carrier in methanogenesis and have four enzymes for CoM biosynthesis. Coenzyme B-Coenzyme M heterodisulfide reductase (Hdr), requiring for the final reaction steps of methanogenic pathway, is divided into two types: cytoplasmic HdrABC in most methanogens and membrane-bound HdrED in Methanosarcina species. In methanotrophs and methyltrophs methane is oxidized to form formaldehyde, which is at the diverging point for further oxidation to CO2 for energy source and assimilation for biosynthesis. There are three pathways that convert formaldehyde to C2 or C3 compounds: serine pathway, ribulose monophosphate pathway, and xylulose monophosphate pathway. The first two pathways are found in prokaryotes and the third is found in yeast. As a special case of methylotrophs, various amines can be used as carbon sources in trimethylamine metabolism.

## Serine biosynthesis, glycerate-3P => serine (module M00020, complete in this genome)
Step 1: 3-Phospho-D-glycerate => 3-Phosphonooxypyruvate. 3-Phospho-D-glycerate + NAD+ <=> 3-Phosphonooxypyruvate + NADH + H+ (R01513, EC 1.1.1.95). Catalysed by D-3-phosphoglycerate dehydrogenase / 2-oxoglutarate reductase: serA-1 (BruAb1_1670), serA-2 (BruAb2_0769).
Step 2: 3-Phosphonooxypyruvate => O-Phospho-L-serine. O-Phospho-L-serine + 2-Oxoglutarate <=> 3-Phosphonooxypyruvate + L-Glutamate (R04173, EC 2.6.1.52). Catalysed by phosphoserine aminotransferase: serC (BruAb1_1672).
Step 3: O-Phospho-L-serine => L-Serine. O-Phospho-L-serine + H2O <=> L-Serine + Orthophosphate (R00582, EC 3.1.3.3). Catalysed by phosphoserine phosphatase: serB (BruAb1_1387).

## Formaldehyde assimilation, xylulose monophosphate pathway (module M00344, partly present)
Step 1: Formaldehyde => Glycerone. Reaction R01440. No gene is listed for this step.
Step 2: Glycerone => Glycerone phosphate. Reaction R01011. No gene is listed for this step.
Step 3: Glycerone phosphate <=> D-Fructose 1,6-bisphosphate. D-Fructose 1,6-bisphosphate <=> Glycerone phosphate + D-Glyceraldehyde 3-phosphate (R01068, EC 4.1.2.13). Catalysed by fructose-bisphosphate aldolase, class II: fbaA (BruAb2_0361).
Step 4: D-Fructose 1,6-bisphosphate => D-Fructose 6-phosphate. D-Fructose 1,6-bisphosphate + H2O <=> D-Fructose 6-phosphate + Orthophosphate (R00762, EC 3.1.3.11). Catalysed by fructose-1,6-bisphosphatase I: fbp (BruAb2_0360); fructose-1,6-bisphosphatase II / sedoheptulose-1,7-bisphosphatase: glpX (BruAb1_1274).

## Further reactions
- Glycine => L-Serine. 5,10-Methylenetetrahydrofolate + Glycine + H2O <=> Tetrahydrofolate + L-Serine (R00945, EC 2.1.2.1). Catalysed by glycine hydroxymethyltransferase: glyA (BruAb1_0781).
- D-Glycerate => 2-Phospho-D-glycerate. D-Glycerate + ATP <=> 2-Phospho-D-glycerate + ADP (R08572, EC 2.7.1.165). Catalysed by glycerate 2-kinase: BruAb1_0381.
- 2-Phospho-D-glycerate <=> Phosphoenolpyruvate. 2-Phospho-D-glycerate <=> Phosphoenolpyruvate + H2O (R00658, EC 4.2.1.11). Catalysed by enolase 1/2/3: eno (BruAb1_1138).
- Oxaloacetate => (S)-Malate. (S)-Malate + NAD+ <=> Oxaloacetate + NADH + H+ (R00342, EC 1.1.1.37). Catalysed by malate dehydrogenase: mdh (BruAb1_1903).
- Acetate <=> Acetyl phosphate. ATP + Acetate <=> ADP + Acetyl phosphate (R00315, EC 2.7.2.1). Catalysed by acetate kinase: BruAb2_0815.
- Acetate <=> Acetyl-CoA. ATP + Acetate + CoA <=> AMP + Diphosphate + Acetyl-CoA (R00235, EC 6.2.1.1). Catalysed by acetyl-CoA synthetase: BruAb1_1791.
- (2R)-3-Sulfolactate => 3-Sulfopyruvate. (2R)-3-Sulfolactate + NAD+ <=> 3-Sulfopyruvate + NADH + H+ (R07136, EC 1.1.1.37). Catalysed by malate dehydrogenase: mdh.
- L-Serine => 5,10-Methylenetetrahydromethanopterin. L-Serine + 5,6,7,8-Tetrahydromethanopterin <=> 5,10-Methylenetetrahydromethanopterin + Glycine + H2O (R09099, EC 2.1.2.1). Catalysed by glycine hydroxymethyltransferase: glyA.
- 2-Phospho-D-glycerate <=> 3-Phospho-D-glycerate (R01518, EC 5.4.2.11). Catalysed by 2,3-bisphosphoglycerate-dependent phosphoglycerate mutase: gpm (BruAb2_0992).
- S-(Hydroxymethyl)glutathione => S-Formylglutathione. S-(Hydroxymethyl)glutathione + NAD+ <=> S-Formylglutathione + NADH + H+ (R06983, EC 1.1.1.284). Catalysed by S-(hydroxymethyl)glutathione dehydrogenase / alcohol dehydrogenase: BruAb1_0127.
- S-Formylglutathione => Formate. S-Formylglutathione + H2O <=> Formate + Glutathione (R00527, EC 3.1.2.12). Catalysed by S-formylglutathione hydrolase: BruAb1_0124.

## Compounds on the reference map, across all species
CO2; Pyruvate; Acetyl-CoA; Acetate; Oxaloacetate; Glycine; Glyoxylate; Formate; L-Serine; Formaldehyde; Phosphoenolpyruvate; L-Tyrosine; D-Fructose 6-phosphate; Tetrahydrofolate; Glycerone phosphate; D-Glyceraldehyde 3-phosphate; Methanol; 5,10-Methylenetetrahydrofolate; (S)-Malate; Hydroxypyruvate; Glycerone; 3-Phospho-D-glycerate; D-Ribulose 5-phosphate; Methylamine; Acetyl phosphate; D-Xylulose 5-phosphate; CO; D-Glycerate; 2-Oxoadipate; D-Fructose 1,6-bisphosphate; Tyramine; Dimethylamine; Trimethylamine; Sulfoacetaldehyde; 2-Phospho-D-glycerate; Methanofuran; Coenzyme F420; Formylmethanofuran; O-Phospho-L-serine; S-Formylglutathione; N-Methyl-L-glutamate; Reduced coenzyme F420; Trimethylamine N-oxide; 5,6,7,8-Tetrahydromethanopterin; 5-Formyl-5,6,7,8-tetrahydromethanopterin; Methane; 3-Phosphonooxypyruvate; Coenzyme M; 2-(Methylthio)ethanesulfonate; 5,10-Methenyltetrahydromethanopterin; L-Malyl-CoA; 5,10-Methylenetetrahydromethanopterin; 5-Methyl-5,6,7,8-tetrahydromethanopterin; Coenzyme B; 5-Amino-6-(1-D-ribitylamino)uracil; Coenzyme M 7-mercaptoheptanoylthreonine-phosphate heterodisulfide; 3-Sulfopyruvate; D-arabino-Hex-3-ulose 6-phosphate; (2R)-O-Phospho-3-sulfolactate; (2R)-3-Sulfolactate; S-(Hydroxymethyl)glutathione; (R)-(Homo)2-citrate; 2-Oxopimelate; 2-Oxosuberate; 7-Oxoheptanoic acid; 7-Mercaptoheptanoic acid; 7-Mercaptoheptanoylthreonine; (-)-threo-Iso(homo)2-citrate; (R)-(Homo)3-citrate; (-)-threo-Iso(homo)3-citrate; 5-Methyl-H4SPT; Tetrahydrosarcinapterin; Coenzyme F420-3; Coenzyme F420-1; Coenzyme F420-0; 7,8-Didemethyl-8-hydroxy-5-deazariboflavin; (2S)-Lactyl-2-diphospho-5'-guanosine; (2S)-2-Phospholactate; cis-(Homo)2-aconitate; cis-(Homo)3-aconitate; gamma-Glutamyltyramine; (5-Formylfuran-3-yl)methyl phosphate; [5-(Aminomethyl)furan-3-yl]methyl phosphate; [5-(Aminomethyl)furan-3-yl]methyl diphosphate; (4-{4-[2-(gamma-L-Glutamylamino)ethyl]phenoxymethyl}furan-2-yl)methanamine; 5-Amino-5-(4-hydroxybenzyl)-6-(D-ribitylimino)-5,6-dihydrouracil; Dehydro coenzyme F420-0; Enolpyruvoyl-2-diphospho-5'-guanosine

## Modules complete in this genome
- Serine biosynthesis, glycerate-3P => serine (M00020)

## Related pathways
- Glycolysis / Gluconeogenesis; Pentose phosphate pathway; Glycine, serine and threonine metabolism; Lysine biosynthesis; Glyoxylate and dicarboxylate metabolism; Other carbon fixation pathways; Riboflavin metabolism; Folate biosynthesis; Nitrogen metabolism; Sulfur metabolism
